One subsystem of 536232.3 (emmamglass/PATHGENN), a genome-scale metabolic model of Clostridium botulinum A2 str. Kyoto: 21 reactions and 39 genes.
The model file names no subsystems; reactions are grouped by the subsystem or pathway that their identifiers have in BiGG, VMH, KEGG or MetaCyc, so a group may be only a fragment of its pathway.
The model names genes by KEGG entries, such as cby:CLM_1978. These are probably homologs, not this organism's own genes.

reaction | equation | compartment | EC | gene rule | PMID
2-Oxosuccinamate amidohydrolase | 2-Oxosuccinamate + H2O <=> NH3 + Oxaloacetate | cytosol | 3.5.1.-, 3.5.1.3 | cby:CLM_1978 | -
2-oxoglutarate-glutamate aminotransferase | 2-Oxoglutarate + L-Aspartate <=> L-Glutamate + Oxaloacetate | cytosol | 2.6.1.1 | cby:CLM_2691 or cby:CLM_1169 or pbs:Plabr_3956 or pho:PH0771 or cbo:CBO1804 | -
GLUDC | L-Glutamate + H+ => GABA + CO2 | cytosol | 4.1.1.15 | cbo:CBO1917 | -
ALT | 2-Oxoglutarate + L-Alanine <=> Pyruvate + L-Glutamate | cytosol | 2.6.1.2 | lrn:CMV25_06685 | -
L-Alanine:NAD+ oxidoreductase (deaminating) | H2O + NAD + L-Alanine <=> NADH + NH3 + Pyruvate + H+ | cytosol | 1.4.1.1 | spoa:EQM13_04015 | -
Alanine--Glyoxylate Aminotransferase | L-Alanine + Glyoxalate <=> Pyruvate + Glycine | cytosol | 2.6.1.44 | pcl:Pcal_1612 or ddl:Desdi_3473 | -
GOGAT | NADP + 2 L-Glutamate <=> NADPH + 2-Oxoglutarate + L-Glutamine + H+ | cytosol | 1.4.1.13 | cah:CAETHG_1580 or cby:CLM_3738 or buy:D8S85_00750 or dmi:Desmer_1172 or cbo:CBO1645 | -
Glutamate Dehydrogenase 2 | H2O + NADP + L-Glutamate <=> NADPH + NH3 + 2-Oxoglutarate + H+ | cytosol | 1.4.1.3, 1.4.1.4 | cah:CAETHG_1580 or cby:CLM_3738 or buy:D8S85_00750 or dmi:Desmer_1172 or mbj:KQ51_01037 or cbo:CBO1645 | -
2-Oxoglutaramate amidohydrolase | 2-Oxoglutaramate + H2O <=> NH3 + 2-Oxoglutarate | cytosol | 3.5.1.-, 3.5.1.111, 3.5.1.3 | cby:CLM_1978 | -
L-Glutamate:NAD+ oxidoreductase (deaminating) | H2O + NAD + L-Glutamate <=> NADH + NH3 + 2-Oxoglutarate + H+ | cytosol | 1.4.1.2, 1.4.1.3, 1.4.1.4 | cbo:CBO1811 | -
GLUN | H2O + L-Glutamine => NH3 + L-Glutamate | cytosol | 3.5.1.2, 3.5.1.38, 6.3.5.4 | cby:CLM_2002 or haxi:HAALTHF_04080n or cby:CLM_2001 or cbo:CBO2723 or cby:CLM_3173 | -
Glucosamine--Fructose-6-Phosphate Aminotransferase (Isomerizing) | L-Glutamine + D-fructose-6-phosphate <=> L-Glutamate + D-Glucosamine phosphate | cytosol | 2.6.1.16 | ahs:AHALO_0829 or cby:CLM_3875 or mjh:JH146_0599 | -
Glutamate-Ammonia Ligase | ATP + NH3 + L-Glutamate => ADP + Phosphate + L-Glutamine + H+ | cytosol | 6.3.1.2 | cby:CLM_4056 | -
AS | H2O + ATP + L-Aspartate + L-Glutamine => PPi + AMP + L-Glutamate + 2 H+ + L-Asparagine | cytosol | 6.3.5.4 | cbo:CBO2706 or cbi:CLJ_B2941 | -
ASNN | H2O + L-Asparagine => NH3 + L-Aspartate | cytosol | 3.5.1.1, 3.5.1.38 | cbo:CBO2516 or slau:SLA_1544 | -
L-Aspartate:ammonia ligase (AMP-forming) | ATP + NH3 + L-Aspartate => L-Asparagine + PPi + AMP + 2 H+ | cytosol | 6.3.1.1, 6.3.5.4 | cbo:CBO1504 | -
L-ASPARTATE-OXIDASE-RXN | H2O + O2 + L-Aspartate => NH3 + H2O2 + Oxaloacetate | cytosol | 1.4.3.16, 1.4.3.2 | lmoi:VV02_19725 or cby:CLM_1611 | -
L-Aspartate ammonia-lyase | L-Aspartate <=> NH3 + Fumarate | cytosol | 3.5.1.38, 4.3.1.1 | slr:L21SP2_1966 | -
2-(Nomega-L-arginino)succinate arginine-lyase (fumarate-forming) | L-Argininosuccinate <=> L-Arginine + Fumarate | cytosol | 4.3.2.1 | cbol:CGC65_22565 or cby:CLM_3034 | -
L-Aspartate 4-Carboxy-Lyase (L-Alanine-Forming) | L-Aspartate + H+ => CO2 + L-Alanine | cytosol | 4.1.1.12 | cby:CLM_1317 | -
ARGSS | ATP + L-Aspartate + Citrulline => PPi + AMP + 2 H+ + L-Argininosuccinate | cytosol | 6.3.4.5 | cby:CLM_3035 | -

Genes: cbo:CBO1504, cby:CLM_2691, cby:CLM_1169, pbs:Plabr_3956, pho:PH0771, cbo:CBO1804, lmoi:VV02_19725, cby:CLM_1611, cby:CLM_2002, haxi:HAALTHF_04080n, cby:CLM_2001, cbo:CBO2723, cby:CLM_3173, slr:L21SP2_1966, cbo:CBO2516, slau:SLA_1544, cbo:CBO1917, lrn:CMV25_06685, cby:CLM_1317, cah:CAETHG_1580, cby:CLM_3738, buy:D8S85_00750, dmi:Desmer_1172, cbo:CBO1645, mbj:KQ51_01037, ahs:AHALO_0829, cby:CLM_3875, mjh:JH146_0599, cbol:CGC65_22565, cby:CLM_3034, cby:CLM_3035, cbo:CBO2706, cbi:CLJ_B2941, spoa:EQM13_04015, pcl:Pcal_1612, ddl:Desdi_3473, cby:CLM_1978, cbo:CBO1811, cby:CLM_4056

Subsystem: Alanine, aspartate and glutamate metabolism